Gut microbiome atlas model msp_0906: Chloroalkane and chloroalkene degradation
Organism: [Clostridium] sp. 2789STDY5834924 (metagenomic species pangenome msp_0906)
5 reactions.
The model file names no subsystems; reactions are grouped by the subsystem or pathway that their identifiers have in BiGG, VMH, KEGG or MetaCyc, so a group may be only a fragment of its pathway.

- H2O + Dutch liquid ⇌ H+ + Cl- + 2-Chloroethanol in the cytosol. 1,2-Dichloroethane halidohydrolase (EC 3.8.1.5), no gene assigned.
- H2O + trans-1,3-Dichloropropene ⇌ H+ + Cl- + trans-3-Chloro-2-propene-1-ol in the cytosol. trans-1,3-Dichloropropene chlorohydrolase (EC 3.8.1.5), no gene assigned.
- H2O + cis-1,3-Dichloropropene ⇌ H+ + Cl- + cis-3-Chloro-2-propene-1-ol in the cytosol. cis-1,3-Dichloropropene chlorohydrolase (EC 3.8.1.5), no gene assigned.
- NAD + cis-3-Chloro-2-propene-1-ol ⇌ NADH + H+ + cis-3-Chloroallyl aldehyde in the cytosol. cis-3-Chloro-2-propene-1-ol:NAD+ oxidoreductase (EC 1.1.1.1), no gene assigned.
- NAD + trans-3-Chloro-2-propene-1-ol ⇌ NADH + H+ + 3-Chloroallyl aldehyde in the cytosol. trans-3-Chloro-2-propene-1-ol:NAD+ oxidoreductase (EC 1.1.1.1), no gene assigned.